One subsystem of Gut microbiome atlas model msp_0113, a genome-scale metabolic model of Blautia producta 2 (metagenomic species pangenome msp_0113): 3 reactions.
The model file names no subsystems; reactions are grouped by the subsystem or pathway that their identifiers have in BiGG, VMH, KEGG or MetaCyc, so a group may be only a fragment of its pathway.

reaction | equation | compartment | EC | gene rule | PMID
L-Tryptophan:oxygen 2-oxidoreductase(decarboxylating) | O2 + L-Tryptophan => H2O + CO2 + Indole-3-acetamide | cytosol | 1.13.12.3 | - | -
Indole-3-acetamide amidohydrolase | H2O + Indole-3-acetamide => NH3 + Indoleacetate | cytosol | 3.5.1.4 | - | -
3-Indoleacetonitrile aminohydrolase | 2 H2O + 3-Indoleacetonitrile <=> NH3 + Indoleacetate | cytosol | 3.5.5.1 | - | -

Subsystem: Tryptophan metabolism